Arachidonic acid metabolism in Homo sapiens (part 1 of 3)
Subsystem of ecModel_batch (SysBioChalmers/EnzymeConstrained_humanModels), a genome-scale metabolic model of Homo sapiens. It holds 489 reactions and 51 genes.

1. (arm)
   arachidonate + H+ + NADPH + O2 -> pmet_HMR_0931  (cytosol)
   Genes: CYP3A5 or CYP2E1 or CYP1B1 or CYP2U1 or CYP4F11

2. (No1)
   2.1786e-05 prot_P20815 [extracellular] + pmet_HMR_0931 [cytosol] -> 7-HETE [cytosol] + H2O [cytosol] + NADP+ [cytosol]
   Genes: CYP3A5

3. (No2)
   1.177e-05 prot_P05181 [extracellular] + pmet_HMR_0931 [cytosol] -> 7-HETE [cytosol] + H2O [cytosol] + NADP+ [cytosol]
   Genes: CYP2E1

4. (No3)
   2.1786e-05 prot_Q16678 [extracellular] + pmet_HMR_0931 [cytosol] -> 7-HETE [cytosol] + H2O [cytosol] + NADP+ [cytosol]
   Genes: CYP1B1

5. (No4)
   2.1786e-05 prot_Q7Z449 [extracellular] + pmet_HMR_0931 [cytosol] -> 7-HETE [cytosol] + H2O [cytosol] + NADP+ [cytosol]
   Genes: CYP2U1

6. (No5)
   0.0006065 prot_Q9HBI6 [extracellular] + pmet_HMR_0931 [cytosol] -> 7-HETE [cytosol] + H2O [cytosol] + NADP+ [cytosol]
   Genes: CYP4F11

7. (arm)
   arachidonate + H+ + NADPH + O2 -> pmet_HMR_0932  (cytosol)
   Genes: CYP3A5 or CYP2E1 or CYP1B1 or CYP2U1 or CYP4F11

8. (No1)
   2.1786e-05 prot_P20815 [extracellular] + pmet_HMR_0932 [cytosol] -> 8-HETE [cytosol] + H2O [cytosol] + NADP+ [cytosol]
   Genes: CYP3A5

9. (No2)
   1.177e-05 prot_P05181 [extracellular] + pmet_HMR_0932 [cytosol] -> 8-HETE [cytosol] + H2O [cytosol] + NADP+ [cytosol]
   Genes: CYP2E1

10. (No3)
   2.1786e-05 prot_Q16678 [extracellular] + pmet_HMR_0932 [cytosol] -> 8-HETE [cytosol] + H2O [cytosol] + NADP+ [cytosol]
   Genes: CYP1B1

11. (No4)
   2.1786e-05 prot_Q7Z449 [extracellular] + pmet_HMR_0932 [cytosol] -> 8-HETE [cytosol] + H2O [cytosol] + NADP+ [cytosol]
   Genes: CYP2U1

12. (No5)
   0.0006065 prot_Q9HBI6 [extracellular] + pmet_HMR_0932 [cytosol] -> 8-HETE [cytosol] + H2O [cytosol] + NADP+ [cytosol]
   Genes: CYP4F11

13. (arm)
   arachidonate + H+ + NADPH + O2 -> pmet_HMR_0933  (cytosol)
   Genes: CYP3A5 or CYP2E1 or CYP1B1 or CYP2U1 or CYP4F11

14. (No1)
   2.1786e-05 prot_P20815 [extracellular] + pmet_HMR_0933 [cytosol] -> 9-HETE [cytosol] + H2O [cytosol] + NADP+ [cytosol]
   Genes: CYP3A5

15. (No2)
   1.177e-05 prot_P05181 [extracellular] + pmet_HMR_0933 [cytosol] -> 9-HETE [cytosol] + H2O [cytosol] + NADP+ [cytosol]
   Genes: CYP2E1

16. (No3)
   2.1786e-05 prot_Q16678 [extracellular] + pmet_HMR_0933 [cytosol] -> 9-HETE [cytosol] + H2O [cytosol] + NADP+ [cytosol]
   Genes: CYP1B1

17. (No4)
   2.1786e-05 prot_Q7Z449 [extracellular] + pmet_HMR_0933 [cytosol] -> 9-HETE [cytosol] + H2O [cytosol] + NADP+ [cytosol]
   Genes: CYP2U1

18. (No5)
   0.0006065 prot_Q9HBI6 [extracellular] + pmet_HMR_0933 [cytosol] -> 9-HETE [cytosol] + H2O [cytosol] + NADP+ [cytosol]
   Genes: CYP4F11

19. (arm)
   arachidonate + H+ + NADPH + O2 -> pmet_HMR_0934  (cytosol)
   Genes: CYP3A5 or CYP2E1 or CYP1B1 or CYP2U1 or CYP4F11

20. (No1)
   2.1786e-05 prot_P20815 [extracellular] + pmet_HMR_0934 [cytosol] -> 10-HETE [cytosol] + H2O [cytosol] + NADP+ [cytosol]
   Genes: CYP3A5

21. (No2)
   1.177e-05 prot_P05181 [extracellular] + pmet_HMR_0934 [cytosol] -> 10-HETE [cytosol] + H2O [cytosol] + NADP+ [cytosol]
   Genes: CYP2E1

22. (No3)
   2.1786e-05 prot_Q16678 [extracellular] + pmet_HMR_0934 [cytosol] -> 10-HETE [cytosol] + H2O [cytosol] + NADP+ [cytosol]
   Genes: CYP1B1

23. (No4)
   2.1786e-05 prot_Q7Z449 [extracellular] + pmet_HMR_0934 [cytosol] -> 10-HETE [cytosol] + H2O [cytosol] + NADP+ [cytosol]
   Genes: CYP2U1

24. (No5)
   0.0006065 prot_Q9HBI6 [extracellular] + pmet_HMR_0934 [cytosol] -> 10-HETE [cytosol] + H2O [cytosol] + NADP+ [cytosol]
   Genes: CYP4F11

25. (arm)
   arachidonate + H+ + NADPH + O2 -> pmet_HMR_0935  (cytosol)
   Genes: CYP3A5 or CYP2E1 or CYP1B1 or CYP2U1 or CYP4F11

26. (No1)
   2.1786e-05 prot_P20815 [extracellular] + pmet_HMR_0935 [cytosol] -> 11-HETE [cytosol] + H2O [cytosol] + NADP+ [cytosol]
   Genes: CYP3A5

27. (No2)
   1.177e-05 prot_P05181 [extracellular] + pmet_HMR_0935 [cytosol] -> 11-HETE [cytosol] + H2O [cytosol] + NADP+ [cytosol]
   Genes: CYP2E1

28. (No3)
   2.1786e-05 prot_Q16678 [extracellular] + pmet_HMR_0935 [cytosol] -> 11-HETE [cytosol] + H2O [cytosol] + NADP+ [cytosol]
   Genes: CYP1B1

29. (No4)
   2.1786e-05 prot_Q7Z449 [extracellular] + pmet_HMR_0935 [cytosol] -> 11-HETE [cytosol] + H2O [cytosol] + NADP+ [cytosol]
   Genes: CYP2U1

30. (No5)
   0.0006065 prot_Q9HBI6 [extracellular] + pmet_HMR_0935 [cytosol] -> 11-HETE [cytosol] + H2O [cytosol] + NADP+ [cytosol]
   Genes: CYP4F11

31. (arm)
   arachidonate + H+ + NADPH + O2 -> pmet_HMR_0936  (cytosol)
   Genes: CYP3A5 or CYP2E1 or CYP1B1 or CYP2U1 or CYP4F11

32. (No1)
   2.1786e-05 prot_P20815 [extracellular] + pmet_HMR_0936 [cytosol] -> 13-HETE [cytosol] + H2O [cytosol] + NADP+ [cytosol]
   Genes: CYP3A5

33. (No2)
   1.177e-05 prot_P05181 [extracellular] + pmet_HMR_0936 [cytosol] -> 13-HETE [cytosol] + H2O [cytosol] + NADP+ [cytosol]
   Genes: CYP2E1

34. (No3)
   2.1786e-05 prot_Q16678 [extracellular] + pmet_HMR_0936 [cytosol] -> 13-HETE [cytosol] + H2O [cytosol] + NADP+ [cytosol]
   Genes: CYP1B1

35. (No4)
   2.1786e-05 prot_Q7Z449 [extracellular] + pmet_HMR_0936 [cytosol] -> 13-HETE [cytosol] + H2O [cytosol] + NADP+ [cytosol]
   Genes: CYP2U1

36. (No5)
   0.0006065 prot_Q9HBI6 [extracellular] + pmet_HMR_0936 [cytosol] -> 13-HETE [cytosol] + H2O [cytosol] + NADP+ [cytosol]
   Genes: CYP4F11

37. (arm)
   arachidonate + H+ + NADPH + O2 -> pmet_HMR_0937  (cytosol)
   Genes: CYP3A5 or CYP2E1 or CYP1B1 or CYP2U1 or CYP4F11

38. (No1)
   2.1786e-05 prot_P20815 [extracellular] + pmet_HMR_0937 [cytosol] -> 16(R)-HETE [cytosol] + H2O [cytosol] + NADP+ [cytosol]
   Genes: CYP3A5

39. (No2)
   1.177e-05 prot_P05181 [extracellular] + pmet_HMR_0937 [cytosol] -> 16(R)-HETE [cytosol] + H2O [cytosol] + NADP+ [cytosol]
   Genes: CYP2E1

40. (No3)
   2.1786e-05 prot_Q16678 [extracellular] + pmet_HMR_0937 [cytosol] -> 16(R)-HETE [cytosol] + H2O [cytosol] + NADP+ [cytosol]
   Genes: CYP1B1

41. (No4)
   2.1786e-05 prot_Q7Z449 [extracellular] + pmet_HMR_0937 [cytosol] -> 16(R)-HETE [cytosol] + H2O [cytosol] + NADP+ [cytosol]
   Genes: CYP2U1

42. (No5)
   0.0006065 prot_Q9HBI6 [extracellular] + pmet_HMR_0937 [cytosol] -> 16(R)-HETE [cytosol] + H2O [cytosol] + NADP+ [cytosol]
   Genes: CYP4F11

43. (arm)
   arachidonate + H+ + NADPH + O2 -> pmet_HMR_0938  (cytosol)
   Genes: CYP3A5 or CYP2E1 or CYP1B1 or CYP2U1 or CYP4F11

44. (No1)
   2.1786e-05 prot_P20815 [extracellular] + pmet_HMR_0938 [cytosol] -> 17-HETE [cytosol] + H2O [cytosol] + NADP+ [cytosol]
   Genes: CYP3A5

45. (No2)
   1.177e-05 prot_P05181 [extracellular] + pmet_HMR_0938 [cytosol] -> 17-HETE [cytosol] + H2O [cytosol] + NADP+ [cytosol]
   Genes: CYP2E1

46. (No3)
   2.1786e-05 prot_Q16678 [extracellular] + pmet_HMR_0938 [cytosol] -> 17-HETE [cytosol] + H2O [cytosol] + NADP+ [cytosol]
   Genes: CYP1B1

47. (No4)
   2.1786e-05 prot_Q7Z449 [extracellular] + pmet_HMR_0938 [cytosol] -> 17-HETE [cytosol] + H2O [cytosol] + NADP+ [cytosol]
   Genes: CYP2U1

48. (No5)
   0.0006065 prot_Q9HBI6 [extracellular] + pmet_HMR_0938 [cytosol] -> 17-HETE [cytosol] + H2O [cytosol] + NADP+ [cytosol]
   Genes: CYP4F11

49. (arm)
   arachidonate + H+ + NADPH + O2 -> pmet_HMR_0939  (cytosol)
   Genes: CYP3A5 or CYP2E1 or CYP1B1 or CYP2U1 or CYP4F11

50. (No1)
   2.1786e-05 prot_P20815 [extracellular] + pmet_HMR_0939 [cytosol] -> 18-HETE [cytosol] + H2O [cytosol] + NADP+ [cytosol]
   Genes: CYP3A5

51. (No2)
   1.177e-05 prot_P05181 [extracellular] + pmet_HMR_0939 [cytosol] -> 18-HETE [cytosol] + H2O [cytosol] + NADP+ [cytosol]
   Genes: CYP2E1

52. (No3)
   2.1786e-05 prot_Q16678 [extracellular] + pmet_HMR_0939 [cytosol] -> 18-HETE [cytosol] + H2O [cytosol] + NADP+ [cytosol]
   Genes: CYP1B1

53. (No4)
   2.1786e-05 prot_Q7Z449 [extracellular] + pmet_HMR_0939 [cytosol] -> 18-HETE [cytosol] + H2O [cytosol] + NADP+ [cytosol]
   Genes: CYP2U1

54. (No5)
   0.0006065 prot_Q9HBI6 [extracellular] + pmet_HMR_0939 [cytosol] -> 18-HETE [cytosol] + H2O [cytosol] + NADP+ [cytosol]
   Genes: CYP4F11

55. (arm)
   arachidonate + H+ + NADPH + O2 -> pmet_HMR_0940  (cytosol)
   Genes: CYP3A5 or CYP2E1 or CYP1B1 or CYP2U1 or CYP4F11

56. (No1)
   2.1786e-05 prot_P20815 [extracellular] + pmet_HMR_0940 [cytosol] -> 19(S)-HETE [cytosol] + H2O [cytosol] + NADP+ [cytosol]
   Genes: CYP3A5

57. (No2)
   1.177e-05 prot_P05181 [extracellular] + pmet_HMR_0940 [cytosol] -> 19(S)-HETE [cytosol] + H2O [cytosol] + NADP+ [cytosol]
   Genes: CYP2E1

58. (No3)
   2.1786e-05 prot_Q16678 [extracellular] + pmet_HMR_0940 [cytosol] -> 19(S)-HETE [cytosol] + H2O [cytosol] + NADP+ [cytosol]
   Genes: CYP1B1

59. (No4)
   2.1786e-05 prot_Q7Z449 [extracellular] + pmet_HMR_0940 [cytosol] -> 19(S)-HETE [cytosol] + H2O [cytosol] + NADP+ [cytosol]
   Genes: CYP2U1

60. (No5)
   0.0006065 prot_Q9HBI6 [extracellular] + pmet_HMR_0940 [cytosol] -> 19(S)-HETE [cytosol] + H2O [cytosol] + NADP+ [cytosol]
   Genes: CYP4F11

61. (arm)
   arachidonate + H+ + NADPH + O2 -> pmet_HMR_0942  (cytosol)
   Genes: CYP3A5 or CYP2E1 or CYP1B1 or CYP2U1 or CYP4F11

62. (No1)
   2.1786e-05 prot_P20815 [extracellular] + pmet_HMR_0942 [cytosol] -> 5,6-EET [cytosol] + H2O [cytosol] + NADP+ [cytosol]
   Genes: CYP3A5

63. (No1)
   5,6-EET [cytosol] + H2O [cytosol] + 0.00020745 prot_P07099 [extracellular] -> 5,6-DHET [cytosol]
   Genes: EPHX1

64. (No2)
   1.177e-05 prot_P05181 [extracellular] + pmet_HMR_0942 [cytosol] -> 5,6-EET [cytosol] + H2O [cytosol] + NADP+ [cytosol]
   Genes: CYP2E1

65. (No3)
   2.1786e-05 prot_Q16678 [extracellular] + pmet_HMR_0942 [cytosol] -> 5,6-EET [cytosol] + H2O [cytosol] + NADP+ [cytosol]
   Genes: CYP1B1

66. (No4)
   2.1786e-05 prot_Q7Z449 [extracellular] + pmet_HMR_0942 [cytosol] -> 5,6-EET [cytosol] + H2O [cytosol] + NADP+ [cytosol]
   Genes: CYP2U1

67. (No5)
   0.0006065 prot_Q9HBI6 [extracellular] + pmet_HMR_0942 [cytosol] -> 5,6-EET [cytosol] + H2O [cytosol] + NADP+ [cytosol]
   Genes: CYP4F11

68. (arm)
   arachidonate + FADH2 + O2 -> pmet_HMR_0943  (cytosol)
   Genes: CYP3A5 or CYP2E1 or CYP1B1 or CYP2U1 or CYP4F11

69. (No1)
   2.2694e-06 prot_P20815 [extracellular] + pmet_HMR_0943 [cytosol] -> 5,6-EET [cytosol] + FAD [cytosol] + H2O [cytosol]
   Genes: CYP3A5

70. (No2)
   1.7147e-05 prot_P05181 [extracellular] + pmet_HMR_0943 [cytosol] -> 5,6-EET [cytosol] + FAD [cytosol] + H2O [cytosol]
   Genes: CYP2E1

71. (No3)
   2.2694e-06 prot_Q16678 [extracellular] + pmet_HMR_0943 [cytosol] -> 5,6-EET [cytosol] + FAD [cytosol] + H2O [cytosol]
   Genes: CYP1B1

72. (No4)
   2.2694e-06 prot_Q7Z449 [extracellular] + pmet_HMR_0943 [cytosol] -> 5,6-EET [cytosol] + FAD [cytosol] + H2O [cytosol]
   Genes: CYP2U1

73. (No5)
   0.0006065 prot_Q9HBI6 [extracellular] + pmet_HMR_0943 [cytosol] -> 5,6-EET [cytosol] + FAD [cytosol] + H2O [cytosol]
   Genes: CYP4F11

74. (arm)
   arachidonate + FADH2 + O2 -> pmet_HMR_0944  (endoplasmic reticulum)
   Genes: CYP3A5 or CYP2E1 or CYP1B1 or CYP2U1 or CYP4F11

75. (No1)
   2.2694e-06 prot_P20815 [extracellular] + pmet_HMR_0944 [endoplasmic reticulum] -> 5,6-EET [endoplasmic reticulum] + FAD [endoplasmic reticulum] + H2O [endoplasmic reticulum]
   Genes: CYP3A5

76. (No2)
   1.7147e-05 prot_P05181 [extracellular] + pmet_HMR_0944 [endoplasmic reticulum] -> 5,6-EET [endoplasmic reticulum] + FAD [endoplasmic reticulum] + H2O [endoplasmic reticulum]
   Genes: CYP2E1

77. (No3)
   2.2694e-06 prot_Q16678 [extracellular] + pmet_HMR_0944 [endoplasmic reticulum] -> 5,6-EET [endoplasmic reticulum] + FAD [endoplasmic reticulum] + H2O [endoplasmic reticulum]
   Genes: CYP1B1

78. (No4)
   2.2694e-06 prot_Q7Z449 [extracellular] + pmet_HMR_0944 [endoplasmic reticulum] -> 5,6-EET [endoplasmic reticulum] + FAD [endoplasmic reticulum] + H2O [endoplasmic reticulum]
   Genes: CYP2U1

79. (No5)
   0.0006065 prot_Q9HBI6 [extracellular] + pmet_HMR_0944 [endoplasmic reticulum] -> 5,6-EET [endoplasmic reticulum] + FAD [endoplasmic reticulum] + H2O [endoplasmic reticulum]
   Genes: CYP4F11

80. (arm)
   arachidonate + H+ + NADPH + O2 -> pmet_HMR_0946  (cytosol)
   Genes: CYP3A5 or CYP2E1 or CYP1B1 or CYP2U1 or CYP4F11

81. (No1)
   2.1786e-05 prot_P20815 [extracellular] + pmet_HMR_0946 [cytosol] -> 8,9-EET [cytosol] + H2O [cytosol] + NADP+ [cytosol]
   Genes: CYP3A5

82. (No1)
   8,9-EET [cytosol] + H2O [cytosol] + 0.00020745 prot_P07099 [extracellular] -> 8,9-DHET [cytosol]
   Genes: EPHX1

83. (No2)
   1.177e-05 prot_P05181 [extracellular] + pmet_HMR_0946 [cytosol] -> 8,9-EET [cytosol] + H2O [cytosol] + NADP+ [cytosol]
   Genes: CYP2E1

84. (No3)
   2.1786e-05 prot_Q16678 [extracellular] + pmet_HMR_0946 [cytosol] -> 8,9-EET [cytosol] + H2O [cytosol] + NADP+ [cytosol]
   Genes: CYP1B1

85. (No4)
   2.1786e-05 prot_Q7Z449 [extracellular] + pmet_HMR_0946 [cytosol] -> 8,9-EET [cytosol] + H2O [cytosol] + NADP+ [cytosol]
   Genes: CYP2U1

86. (No5)
   0.0006065 prot_Q9HBI6 [extracellular] + pmet_HMR_0946 [cytosol] -> 8,9-EET [cytosol] + H2O [cytosol] + NADP+ [cytosol]
   Genes: CYP4F11

87. (arm)
   arachidonate + FADH2 + O2 -> pmet_HMR_0947  (cytosol)
   Genes: CYP3A5 or CYP2E1 or CYP1B1 or CYP2U1 or CYP4F11

88. (No1)
   2.2694e-06 prot_P20815 [extracellular] + pmet_HMR_0947 [cytosol] -> 8,9-EET [cytosol] + FAD [cytosol] + H2O [cytosol]
   Genes: CYP3A5

89. (No2)
   1.7147e-05 prot_P05181 [extracellular] + pmet_HMR_0947 [cytosol] -> 8,9-EET [cytosol] + FAD [cytosol] + H2O [cytosol]
   Genes: CYP2E1

90. (No3)
   2.2694e-06 prot_Q16678 [extracellular] + pmet_HMR_0947 [cytosol] -> 8,9-EET [cytosol] + FAD [cytosol] + H2O [cytosol]
   Genes: CYP1B1

91. (No4)
   2.2694e-06 prot_Q7Z449 [extracellular] + pmet_HMR_0947 [cytosol] -> 8,9-EET [cytosol] + FAD [cytosol] + H2O [cytosol]
   Genes: CYP2U1

92. (No5)
   0.0006065 prot_Q9HBI6 [extracellular] + pmet_HMR_0947 [cytosol] -> 8,9-EET [cytosol] + FAD [cytosol] + H2O [cytosol]
   Genes: CYP4F11

93. (arm)
   arachidonate + FADH2 + O2 -> pmet_HMR_0948  (endoplasmic reticulum)
   Genes: CYP3A5 or CYP2E1 or CYP1B1 or CYP2U1 or CYP4F11

94. (No1)
   2.2694e-06 prot_P20815 [extracellular] + pmet_HMR_0948 [endoplasmic reticulum] -> 8,9-EET [endoplasmic reticulum] + FAD [endoplasmic reticulum] + H2O [endoplasmic reticulum]
   Genes: CYP3A5

95. (No2)
   1.7147e-05 prot_P05181 [extracellular] + pmet_HMR_0948 [endoplasmic reticulum] -> 8,9-EET [endoplasmic reticulum] + FAD [endoplasmic reticulum] + H2O [endoplasmic reticulum]
   Genes: CYP2E1

96. (No3)
   2.2694e-06 prot_Q16678 [extracellular] + pmet_HMR_0948 [endoplasmic reticulum] -> 8,9-EET [endoplasmic reticulum] + FAD [endoplasmic reticulum] + H2O [endoplasmic reticulum]
   Genes: CYP1B1

97. (No4)
   2.2694e-06 prot_Q7Z449 [extracellular] + pmet_HMR_0948 [endoplasmic reticulum] -> 8,9-EET [endoplasmic reticulum] + FAD [endoplasmic reticulum] + H2O [endoplasmic reticulum]
   Genes: CYP2U1

98. (No5)
   0.0006065 prot_Q9HBI6 [extracellular] + pmet_HMR_0948 [endoplasmic reticulum] -> 8,9-EET [endoplasmic reticulum] + FAD [endoplasmic reticulum] + H2O [endoplasmic reticulum]
   Genes: CYP4F11

99. (arm)
   arachidonate + H+ + NADPH + O2 -> pmet_HMR_0950  (cytosol)
   Genes: CYP3A5 or CYP2E1 or CYP1B1 or CYP2U1 or CYP4F11

100. (No1)
   2.1786e-05 prot_P20815 [extracellular] + pmet_HMR_0950 [cytosol] -> 11,12-EET [cytosol] + H2O [cytosol] + NADP+ [cytosol]
   Genes: CYP3A5

101. (No1)
   11,12-EET [cytosol] + H2O [cytosol] + 0.00020745 prot_P07099 [extracellular] -> 11,12-DHET [cytosol]
   Genes: EPHX1

102. (arm)
   11,12-EET + ATP + CoA + 2 H2O + NAD+ + O2 -> pmet_HMR_1065  (cytosol)
   Genes: ACAA1 or HSD17B10 or HADHA or ACOX3 or ACOT7 or ACOT8 or ACOT2 or ECHS1 or SLC27A1 or HSD17B4 or HADHB or HADH or AASDH or ACOX1 or ACSF2 or SLC27A4 or ACAA2 or ACSF3 or ACOT1 or AMACR

103. (No1)
   1.8769e-05 prot_P09110 [extracellular] + pmet_HMR_1065 [cytosol] -> 9,10-epoxy-(6Z,12Z)-octadecadienoic acid [cytosol] + acetyl-CoA [cytosol] + AMP [cytosol] + H2O2 [cytosol] + NADH [cytosol] + PPi [cytosol]
   Genes: ACAA1

104. (arm)
   9,10-epoxy-(6Z,12Z)-octadecadienoic acid + ATP + CoA + 2 H2O + NAD+ + O2 -> pmet_HMR_1066  (cytosol)
   Genes: ACAA1 or HSD17B10 or HADHA or ACOX3 or ACOT7 or ACOT8 or ACOT2 or ECHS1 or SLC27A1 or HSD17B4 or HADHB or HADH or AASDH or ACOX1 or ACSF2 or SLC27A4 or ACAA2 or ACSF3 or ACOT1 or AMACR

105. (No1)
   1.8769e-05 prot_P09110 [extracellular] + pmet_HMR_1066 [cytosol] -> 7,8-epoxy-(4Z,10Z)-hexadecadienoic acid [cytosol] + acetyl-CoA [cytosol] + AMP [cytosol] + 2 H+ [cytosol] + H2O2 [cytosol] + NADH [cytosol] + PPi [cytosol]
   Genes: ACAA1

106. (arm)
   7,8-epoxy-(4Z,10Z)-hexadecadienoic acid + ATP + CoA + 2 H2O + NAD+ + O2 -> pmet_HMR_1067  (cytosol)
   Genes: ACAA1 or HSD17B10 or HADHA or ACOX3 or ACOT7 or ACOT8 or ACOT2 or ECHS1 or SLC27A1 or HSD17B4 or HADHB or HADH or AASDH or ACOX1 or ACSF2 or SLC27A4 or ACAA2 or ACSF3 or ACOT1 or AMACR

107. (No1)
   1.8769e-05 prot_P09110 [extracellular] + pmet_HMR_1067 [cytosol] -> 5,6-epoxy-(8Z)-tetradecenoic acid [cytosol] + acetyl-CoA [cytosol] + AMP [cytosol] + H2O2 [cytosol] + NADH [cytosol] + PPi [cytosol]
   Genes: ACAA1

108. (No2)
   1.5288e-07 prot_Q99714 [extracellular] + pmet_HMR_1067 [cytosol] -> 5,6-epoxy-(8Z)-tetradecenoic acid [cytosol] + acetyl-CoA [cytosol] + AMP [cytosol] + H2O2 [cytosol] + NADH [cytosol] + PPi [cytosol]
   Genes: HSD17B10

109. (No3)
   2.3837e-06 prot_P40939 [extracellular] + pmet_HMR_1067 [cytosol] -> 5,6-epoxy-(8Z)-tetradecenoic acid [cytosol] + acetyl-CoA [cytosol] + AMP [cytosol] + H2O2 [cytosol] + NADH [cytosol] + PPi [cytosol]
   Genes: HADHA

110. (No4)
   12.8601 prot_O15254 [extracellular] + pmet_HMR_1067 [cytosol] -> 5,6-epoxy-(8Z)-tetradecenoic acid [cytosol] + acetyl-CoA [cytosol] + AMP [cytosol] + H2O2 [cytosol] + NADH [cytosol] + PPi [cytosol]
   Genes: ACOX3

111. (No5)
   8.4175e-07 prot_O00154 [extracellular] + pmet_HMR_1067 [cytosol] -> 5,6-epoxy-(8Z)-tetradecenoic acid [cytosol] + acetyl-CoA [cytosol] + AMP [cytosol] + H2O2 [cytosol] + NADH [cytosol] + PPi [cytosol]
   Genes: ACOT7

112. (No6)
   1.5964e-07 prot_O14734 [extracellular] + pmet_HMR_1067 [cytosol] -> 5,6-epoxy-(8Z)-tetradecenoic acid [cytosol] + acetyl-CoA [cytosol] + AMP [cytosol] + H2O2 [cytosol] + NADH [cytosol] + PPi [cytosol]
   Genes: ACOT8

113. (No7)
   8.4175e-07 prot_P49753 [extracellular] + pmet_HMR_1067 [cytosol] -> 5,6-epoxy-(8Z)-tetradecenoic acid [cytosol] + acetyl-CoA [cytosol] + AMP [cytosol] + H2O2 [cytosol] + NADH [cytosol] + PPi [cytosol]
   Genes: ACOT2

114. (No8)
   4.9017e-08 prot_P30084 [extracellular] + pmet_HMR_1067 [cytosol] -> 5,6-epoxy-(8Z)-tetradecenoic acid [cytosol] + acetyl-CoA [cytosol] + AMP [cytosol] + H2O2 [cytosol] + NADH [cytosol] + PPi [cytosol]
   Genes: ECHS1

115. (No9)
   4.6296e-05 prot_Q6PCB7 [extracellular] + pmet_HMR_1067 [cytosol] -> 5,6-epoxy-(8Z)-tetradecenoic acid [cytosol] + acetyl-CoA [cytosol] + AMP [cytosol] + H2O2 [cytosol] + NADH [cytosol] + PPi [cytosol]
   Genes: SLC27A1

116. (No10)
   1.4172e-06 prot_P51659 [extracellular] + pmet_HMR_1067 [cytosol] -> 5,6-epoxy-(8Z)-tetradecenoic acid [cytosol] + acetyl-CoA [cytosol] + AMP [cytosol] + H2O2 [cytosol] + NADH [cytosol] + PPi [cytosol]
   Genes: HSD17B4

117. (No11)
   1.8769e-05 prot_P55084 [extracellular] + pmet_HMR_1067 [cytosol] -> 5,6-epoxy-(8Z)-tetradecenoic acid [cytosol] + acetyl-CoA [cytosol] + AMP [cytosol] + H2O2 [cytosol] + NADH [cytosol] + PPi [cytosol]
   Genes: HADHB

118. (No12)
   1.5288e-07 prot_Q16836 [extracellular] + pmet_HMR_1067 [cytosol] -> 5,6-epoxy-(8Z)-tetradecenoic acid [cytosol] + acetyl-CoA [cytosol] + AMP [cytosol] + H2O2 [cytosol] + NADH [cytosol] + PPi [cytosol]
   Genes: HADH

119. (No13)
   4.6296e-05 prot_Q4L235 [extracellular] + pmet_HMR_1067 [cytosol] -> 5,6-epoxy-(8Z)-tetradecenoic acid [cytosol] + acetyl-CoA [cytosol] + AMP [cytosol] + H2O2 [cytosol] + NADH [cytosol] + PPi [cytosol]
   Genes: AASDH

120. (No14)
   12.8601 prot_Q15067 [extracellular] + pmet_HMR_1067 [cytosol] -> 5,6-epoxy-(8Z)-tetradecenoic acid [cytosol] + acetyl-CoA [cytosol] + AMP [cytosol] + H2O2 [cytosol] + NADH [cytosol] + PPi [cytosol]
   Genes: ACOX1

121. (No15)
   4.6296e-05 prot_Q96CM8 [extracellular] + pmet_HMR_1067 [cytosol] -> 5,6-epoxy-(8Z)-tetradecenoic acid [cytosol] + acetyl-CoA [cytosol] + AMP [cytosol] + H2O2 [cytosol] + NADH [cytosol] + PPi [cytosol]
   Genes: ACSF2

122. (No16)
   4.6296e-05 prot_Q6P1M0 [extracellular] + pmet_HMR_1067 [cytosol] -> 5,6-epoxy-(8Z)-tetradecenoic acid [cytosol] + acetyl-CoA [cytosol] + AMP [cytosol] + H2O2 [cytosol] + NADH [cytosol] + PPi [cytosol]
   Genes: SLC27A4

123. (No17)
   1.8769e-05 prot_P42765 [extracellular] + pmet_HMR_1067 [cytosol] -> 5,6-epoxy-(8Z)-tetradecenoic acid [cytosol] + acetyl-CoA [cytosol] + AMP [cytosol] + H2O2 [cytosol] + NADH [cytosol] + PPi [cytosol]
   Genes: ACAA2

124. (No18)
   4.6296e-05 prot_Q4G176 [extracellular] + pmet_HMR_1067 [cytosol] -> 5,6-epoxy-(8Z)-tetradecenoic acid [cytosol] + acetyl-CoA [cytosol] + AMP [cytosol] + H2O2 [cytosol] + NADH [cytosol] + PPi [cytosol]
   Genes: ACSF3

125. (No19)
   8.4175e-07 prot_Q86TX2 [extracellular] + pmet_HMR_1067 [cytosol] -> 5,6-epoxy-(8Z)-tetradecenoic acid [cytosol] + acetyl-CoA [cytosol] + AMP [cytosol] + H2O2 [cytosol] + NADH [cytosol] + PPi [cytosol]
   Genes: ACOT1

126. (No20)
   4.5612e-06 prot_Q9UHK6 [extracellular] + pmet_HMR_1067 [cytosol] -> 5,6-epoxy-(8Z)-tetradecenoic acid [cytosol] + acetyl-CoA [cytosol] + AMP [cytosol] + H2O2 [cytosol] + NADH [cytosol] + PPi [cytosol]
   Genes: AMACR

127. (No2)
   1.5288e-07 prot_Q99714 [extracellular] + pmet_HMR_1066 [cytosol] -> 7,8-epoxy-(4Z,10Z)-hexadecadienoic acid [cytosol] + acetyl-CoA [cytosol] + AMP [cytosol] + 2 H+ [cytosol] + H2O2 [cytosol] + NADH [cytosol] + PPi [cytosol]
   Genes: HSD17B10

128. (No3)
   2.3837e-06 prot_P40939 [extracellular] + pmet_HMR_1066 [cytosol] -> 7,8-epoxy-(4Z,10Z)-hexadecadienoic acid [cytosol] + acetyl-CoA [cytosol] + AMP [cytosol] + 2 H+ [cytosol] + H2O2 [cytosol] + NADH [cytosol] + PPi [cytosol]
   Genes: HADHA

129. (No4)
   12.8601 prot_O15254 [extracellular] + pmet_HMR_1066 [cytosol] -> 7,8-epoxy-(4Z,10Z)-hexadecadienoic acid [cytosol] + acetyl-CoA [cytosol] + AMP [cytosol] + 2 H+ [cytosol] + H2O2 [cytosol] + NADH [cytosol] + PPi [cytosol]
   Genes: ACOX3

130. (No5)
   8.4175e-07 prot_O00154 [extracellular] + pmet_HMR_1066 [cytosol] -> 7,8-epoxy-(4Z,10Z)-hexadecadienoic acid [cytosol] + acetyl-CoA [cytosol] + AMP [cytosol] + 2 H+ [cytosol] + H2O2 [cytosol] + NADH [cytosol] + PPi [cytosol]
   Genes: ACOT7

131. (No6)
   1.5964e-07 prot_O14734 [extracellular] + pmet_HMR_1066 [cytosol] -> 7,8-epoxy-(4Z,10Z)-hexadecadienoic acid [cytosol] + acetyl-CoA [cytosol] + AMP [cytosol] + 2 H+ [cytosol] + H2O2 [cytosol] + NADH [cytosol] + PPi [cytosol]
   Genes: ACOT8

132. (No7)
   8.4175e-07 prot_P49753 [extracellular] + pmet_HMR_1066 [cytosol] -> 7,8-epoxy-(4Z,10Z)-hexadecadienoic acid [cytosol] + acetyl-CoA [cytosol] + AMP [cytosol] + 2 H+ [cytosol] + H2O2 [cytosol] + NADH [cytosol] + PPi [cytosol]
   Genes: ACOT2

133. (No8)
   4.9017e-08 prot_P30084 [extracellular] + pmet_HMR_1066 [cytosol] -> 7,8-epoxy-(4Z,10Z)-hexadecadienoic acid [cytosol] + acetyl-CoA [cytosol] + AMP [cytosol] + 2 H+ [cytosol] + H2O2 [cytosol] + NADH [cytosol] + PPi [cytosol]
   Genes: ECHS1

134. (No9)
   4.6296e-05 prot_Q6PCB7 [extracellular] + pmet_HMR_1066 [cytosol] -> 7,8-epoxy-(4Z,10Z)-hexadecadienoic acid [cytosol] + acetyl-CoA [cytosol] + AMP [cytosol] + 2 H+ [cytosol] + H2O2 [cytosol] + NADH [cytosol] + PPi [cytosol]
   Genes: SLC27A1

135. (No10)
   1.4172e-06 prot_P51659 [extracellular] + pmet_HMR_1066 [cytosol] -> 7,8-epoxy-(4Z,10Z)-hexadecadienoic acid [cytosol] + acetyl-CoA [cytosol] + AMP [cytosol] + 2 H+ [cytosol] + H2O2 [cytosol] + NADH [cytosol] + PPi [cytosol]
   Genes: HSD17B4

136. (No11)
   1.8769e-05 prot_P55084 [extracellular] + pmet_HMR_1066 [cytosol] -> 7,8-epoxy-(4Z,10Z)-hexadecadienoic acid [cytosol] + acetyl-CoA [cytosol] + AMP [cytosol] + 2 H+ [cytosol] + H2O2 [cytosol] + NADH [cytosol] + PPi [cytosol]
   Genes: HADHB

137. (No12)
   1.5288e-07 prot_Q16836 [extracellular] + pmet_HMR_1066 [cytosol] -> 7,8-epoxy-(4Z,10Z)-hexadecadienoic acid [cytosol] + acetyl-CoA [cytosol] + AMP [cytosol] + 2 H+ [cytosol] + H2O2 [cytosol] + NADH [cytosol] + PPi [cytosol]
   Genes: HADH

138. (No13)
   4.6296e-05 prot_Q4L235 [extracellular] + pmet_HMR_1066 [cytosol] -> 7,8-epoxy-(4Z,10Z)-hexadecadienoic acid [cytosol] + acetyl-CoA [cytosol] + AMP [cytosol] + 2 H+ [cytosol] + H2O2 [cytosol] + NADH [cytosol] + PPi [cytosol]
   Genes: AASDH

139. (No14)
   12.8601 prot_Q15067 [extracellular] + pmet_HMR_1066 [cytosol] -> 7,8-epoxy-(4Z,10Z)-hexadecadienoic acid [cytosol] + acetyl-CoA [cytosol] + AMP [cytosol] + 2 H+ [cytosol] + H2O2 [cytosol] + NADH [cytosol] + PPi [cytosol]
   Genes: ACOX1

140. (No15)
   4.6296e-05 prot_Q96CM8 [extracellular] + pmet_HMR_1066 [cytosol] -> 7,8-epoxy-(4Z,10Z)-hexadecadienoic acid [cytosol] + acetyl-CoA [cytosol] + AMP [cytosol] + 2 H+ [cytosol] + H2O2 [cytosol] + NADH [cytosol] + PPi [cytosol]
   Genes: ACSF2

141. (No16)
   4.6296e-05 prot_Q6P1M0 [extracellular] + pmet_HMR_1066 [cytosol] -> 7,8-epoxy-(4Z,10Z)-hexadecadienoic acid [cytosol] + acetyl-CoA [cytosol] + AMP [cytosol] + 2 H+ [cytosol] + H2O2 [cytosol] + NADH [cytosol] + PPi [cytosol]
   Genes: SLC27A4

142. (No17)
   1.8769e-05 prot_P42765 [extracellular] + pmet_HMR_1066 [cytosol] -> 7,8-epoxy-(4Z,10Z)-hexadecadienoic acid [cytosol] + acetyl-CoA [cytosol] + AMP [cytosol] + 2 H+ [cytosol] + H2O2 [cytosol] + NADH [cytosol] + PPi [cytosol]
   Genes: ACAA2

143. (No18)
   4.6296e-05 prot_Q4G176 [extracellular] + pmet_HMR_1066 [cytosol] -> 7,8-epoxy-(4Z,10Z)-hexadecadienoic acid [cytosol] + acetyl-CoA [cytosol] + AMP [cytosol] + 2 H+ [cytosol] + H2O2 [cytosol] + NADH [cytosol] + PPi [cytosol]
   Genes: ACSF3

144. (No19)
   8.4175e-07 prot_Q86TX2 [extracellular] + pmet_HMR_1066 [cytosol] -> 7,8-epoxy-(4Z,10Z)-hexadecadienoic acid [cytosol] + acetyl-CoA [cytosol] + AMP [cytosol] + 2 H+ [cytosol] + H2O2 [cytosol] + NADH [cytosol] + PPi [cytosol]
   Genes: ACOT1

145. (No20)
   4.5612e-06 prot_Q9UHK6 [extracellular] + pmet_HMR_1066 [cytosol] -> 7,8-epoxy-(4Z,10Z)-hexadecadienoic acid [cytosol] + acetyl-CoA [cytosol] + AMP [cytosol] + 2 H+ [cytosol] + H2O2 [cytosol] + NADH [cytosol] + PPi [cytosol]
   Genes: AMACR

146. (No2)
   1.5288e-07 prot_Q99714 [extracellular] + pmet_HMR_1065 [cytosol] -> 9,10-epoxy-(6Z,12Z)-octadecadienoic acid [cytosol] + acetyl-CoA [cytosol] + AMP [cytosol] + H2O2 [cytosol] + NADH [cytosol] + PPi [cytosol]
   Genes: HSD17B10

147. (No3)
   2.3837e-06 prot_P40939 [extracellular] + pmet_HMR_1065 [cytosol] -> 9,10-epoxy-(6Z,12Z)-octadecadienoic acid [cytosol] + acetyl-CoA [cytosol] + AMP [cytosol] + H2O2 [cytosol] + NADH [cytosol] + PPi [cytosol]
   Genes: HADHA

148. (No4)
   12.8601 prot_O15254 [extracellular] + pmet_HMR_1065 [cytosol] -> 9,10-epoxy-(6Z,12Z)-octadecadienoic acid [cytosol] + acetyl-CoA [cytosol] + AMP [cytosol] + H2O2 [cytosol] + NADH [cytosol] + PPi [cytosol]
   Genes: ACOX3

149. (No5)
   8.4175e-07 prot_O00154 [extracellular] + pmet_HMR_1065 [cytosol] -> 9,10-epoxy-(6Z,12Z)-octadecadienoic acid [cytosol] + acetyl-CoA [cytosol] + AMP [cytosol] + H2O2 [cytosol] + NADH [cytosol] + PPi [cytosol]
   Genes: ACOT7

150. (No6)
   pmet_HMR_1065 [cytosol] + 1.5964e-07 prot_O14734 [extracellular] -> 9,10-epoxy-(6Z,12Z)-octadecadienoic acid [cytosol] + acetyl-CoA [cytosol] + AMP [cytosol] + H2O2 [cytosol] + NADH [cytosol] + PPi [cytosol]
   Genes: ACOT8

151. (No7)
   8.4175e-07 prot_P49753 [extracellular] + pmet_HMR_1065 [cytosol] -> 9,10-epoxy-(6Z,12Z)-octadecadienoic acid [cytosol] + acetyl-CoA [cytosol] + AMP [cytosol] + H2O2 [cytosol] + NADH [cytosol] + PPi [cytosol]
   Genes: ACOT2

152. (No8)
   4.9017e-08 prot_P30084 [extracellular] + pmet_HMR_1065 [cytosol] -> 9,10-epoxy-(6Z,12Z)-octadecadienoic acid [cytosol] + acetyl-CoA [cytosol] + AMP [cytosol] + H2O2 [cytosol] + NADH [cytosol] + PPi [cytosol]
   Genes: ECHS1

153. (No9)
   pmet_HMR_1065 [cytosol] + 4.6296e-05 prot_Q6PCB7 [extracellular] -> 9,10-epoxy-(6Z,12Z)-octadecadienoic acid [cytosol] + acetyl-CoA [cytosol] + AMP [cytosol] + H2O2 [cytosol] + NADH [cytosol] + PPi [cytosol]
   Genes: SLC27A1

154. (No10)
   1.4172e-06 prot_P51659 [extracellular] + pmet_HMR_1065 [cytosol] -> 9,10-epoxy-(6Z,12Z)-octadecadienoic acid [cytosol] + acetyl-CoA [cytosol] + AMP [cytosol] + H2O2 [cytosol] + NADH [cytosol] + PPi [cytosol]
   Genes: HSD17B4